Pathway: Fatty acid degradation - Staphylococcus aureus subsp. aureus COL (MRSA)
KEGG pathway sac00071
Organism: Staphylococcus aureus subsp. aureus COL (MRSA) (Prokaryotes > Bacteria > Bacilli > Staphylococcus)
Genes are placed on KEGG's reference pathway by orthology. The organism may not use every step.
Class: Metabolism > Lipid metabolism

Reactions
- (S)-3-Hydroxyhexadecanoyl-CoA <=> 3-Oxopalmitoyl-CoA. (S)-3-Hydroxyhexadecanoyl-CoA + NAD+ <=> 3-Oxopalmitoyl-CoA + NADH + H+ (R04737, EC 1.1.1.35). Catalysed by 3-hydroxyacyl-CoA dehydrogenase: SACOL0212.
- 3-Oxopalmitoyl-CoA <=> Tetradecanoyl-CoA + Acetyl-CoA. Tetradecanoyl-CoA + Acetyl-CoA <=> CoA + 3-Oxopalmitoyl-CoA (R03991, EC 2.3.1.16). Catalysed by acetyl-CoA acyltransferase: SACOL0211.
- (S)-3-Hydroxytetradecanoyl-CoA <=> 3-Oxotetradecanoyl-CoA. (S)-3-Hydroxytetradecanoyl-CoA + NAD+ <=> 3-Oxotetradecanoyl-CoA + NADH (R04739, EC 1.1.1.35). Catalysed by 3-hydroxyacyl-CoA dehydrogenase: SACOL0212.
- 3-Oxotetradecanoyl-CoA <=> Lauroyl-CoA + Acetyl-CoA. Lauroyl-CoA + Acetyl-CoA <=> CoA + 3-Oxotetradecanoyl-CoA (R03858, EC 2.3.1.16). Catalysed by acetyl-CoA acyltransferase: SACOL0211.
- (S)-3-Hydroxydodecanoyl-CoA <=> 3-Oxododecanoyl-CoA. (S)-3-Hydroxydodecanoyl-CoA + NAD+ <=> 3-Oxododecanoyl-CoA + NADH + H+ (R04741, EC 1.1.1.35). Catalysed by 3-hydroxyacyl-CoA dehydrogenase: SACOL0212.
- 3-Oxododecanoyl-CoA <=> Decanoyl-CoA + Acetyl-CoA. Decanoyl-CoA + Acetyl-CoA <=> CoA + 3-Oxododecanoyl-CoA (R04742, EC 2.3.1.16). Catalysed by acetyl-CoA acyltransferase: SACOL0211.
- (S)-Hydroxydecanoyl-CoA <=> 3-Oxodecanoyl-CoA. (S)-Hydroxydecanoyl-CoA + NAD+ <=> 3-Oxodecanoyl-CoA + NADH + H+ (R04743, EC 1.1.1.35). Catalysed by 3-hydroxyacyl-CoA dehydrogenase: SACOL0212.
- 3-Oxodecanoyl-CoA <=> Octanoyl-CoA + Acetyl-CoA. Octanoyl-CoA + Acetyl-CoA <=> CoA + 3-Oxodecanoyl-CoA (R03778, EC 2.3.1.16). Catalysed by acetyl-CoA acyltransferase: SACOL0211.
- (S)-3-Hydroxyoctanoyl-CoA <=> 3-Oxooctanoyl-CoA. (S)-3-Hydroxyoctanoyl-CoA + NAD+ <=> 3-Oxooctanoyl-CoA + NADH + H+ (R04745, EC 1.1.1.35). Catalysed by 3-hydroxyacyl-CoA dehydrogenase: SACOL0212.
- 3-Oxooctanoyl-CoA <=> Hexanoyl-CoA + Acetyl-CoA. Hexanoyl-CoA + Acetyl-CoA <=> CoA + 3-Oxooctanoyl-CoA (R04747, EC 2.3.1.16). Catalysed by acetyl-CoA acyltransferase: SACOL0211.
- (S)-Hydroxyhexanoyl-CoA <=> 3-Oxohexanoyl-CoA. (S)-Hydroxyhexanoyl-CoA + NAD+ <=> 3-Oxohexanoyl-CoA + NADH + H+ (R04748, EC 1.1.1.35). Catalysed by 3-hydroxyacyl-CoA dehydrogenase: SACOL0212.
- 3-Oxohexanoyl-CoA <=> Butanoyl-CoA + Acetyl-CoA. Acetyl-CoA + Butanoyl-CoA <=> CoA + 3-Oxohexanoyl-CoA (R01177, EC 2.3.1.16, 2.3.1.9). Catalysed by acetyl-CoA C-acetyltransferase: SACOL0426, atoB (SACOL0622); acetyl-CoA acyltransferase: SACOL0211.
- (S)-3-Hydroxybutanoyl-CoA <=> Acetoacetyl-CoA. (S)-3-Hydroxybutanoyl-CoA + NAD+ <=> Acetoacetyl-CoA + NADH + H+ (R01975, EC 1.1.1.35). Catalysed by 3-hydroxyacyl-CoA dehydrogenase: SACOL0212.
- Acetoacetyl-CoA <=> Acetyl-CoA. 2 Acetyl-CoA <=> CoA + Acetoacetyl-CoA (R00238, EC 2.3.1.16, 2.3.1.9). Catalysed by acetyl-CoA C-acetyltransferase: SACOL0426, atoB; acetyl-CoA acyltransferase: SACOL0211.
- Hexadecanoic acid <=> Palmitoyl-CoA. ATP + Hexadecanoic acid + CoA <=> AMP + Palmitoyl-CoA + Diphosphate (R01280, EC 6.2.1.3). Catalysed by long-chain-fatty-acid---CoA ligase: SACOL0214.
- Glutaryl-CoA => Crotonoyl-CoA. Glutaryl-CoA + FAD <=> FADH2 + Crotonoyl-CoA + CO2 (R02487, EC 1.3.8.6). Catalysed by glutaryl-CoA dehydrogenase: SACOL0213.
- Primary alcohol <=> Aldehyde. Primary alcohol + NAD+ <=> Aldehyde + NADH + H+ (R00623, EC 1.1.1.1). Catalysed by acetaldehyde dehydrogenase / alcohol dehydrogenase: SACOL0135; alcohol dehydrogenase, propanol-preferring: SACOL0660.
- Aldehyde <=> Fatty acid. Aldehyde + NAD+ + H2O <=> Fatty acid + NADH + H+ (R00631, EC 1.2.1.3). Catalysed by aldehyde dehydrogenase (NAD+): SACOL2114, aldA1 (SACOL0154).

Modules complete in this genome
- beta-Oxidation, acyl-CoA synthesis (M00086)
